One subsystem of 1796616.0 (lanl/friendlyNets), a genome-scale metabolic model of Blautia pseudococcoides: 6 reactions and 8 genes.
The model file names no subsystems; reactions are grouped by the subsystem or pathway that their identifiers have in BiGG, VMH, KEGG or MetaCyc, so a group may be only a fragment of its pathway.

1. 1D-myo-Inositol 1-phosphate phosphohydrolase, EC 3.1.3.25
   Inositol 1-phosphate + H2O => L-Inositol + Phosphate  (cytosol)
   Genes: QQQ95179.1 or QQQ95218.1

2. ATP:5-dehydro-2-deoxy-D-gluconate 6-phosphotransferase, EC 2.7.1.92
   5-Dehydro-2-deoxy-D-gluconate + ATP => DKHP + ADP + H+  (cytosol)
   Genes: QQQ91772.1

3. 2-Deoxy-5-keto-D-gluconic acid 6-phosphate Dihydroxyacetone phosphate-lyase, EC 4.1.2.29
   DKHP <=> 3-Oxopropanoate + Glycerone-phosphate  (cytosol)
   Genes: QQQ91788.1

4. 5-Deoxy-glucuranate isomerase, EC 5.3.1.-
   5-Deoxy glucuronic acid <=> DKH  (cytosol)
   Genes: QQQ91774.1

5. 1D-myo-Inositol 4-phosphate phosphohydrolase, EC 3.1.3.25
   Inositol 4-phosphate + H2O => Phosphate + L-Inositol  (cytosol)
   Genes: QQQ95179.1 or QQQ95218.1

6. 2,4,6/3,5-Pentahydroxycyclohexanone hydro-lyase, EC 4.2.1.44
   2-Inosose => DKDI + H2O  (cytosol)
   Genes: QQQ91786.1 or QQQ92073.1 or QQQ94579.1

Genes: QQQ95179.1, QQQ95218.1, QQQ91772.1, QQQ91788.1, QQQ91774.1, QQQ91786.1, QQQ92073.1, QQQ94579.1

Subsystem: Inositol phosphate metabolism